Lipopolysaccharide Biosynthesis / Recycling in Bacillus thuringiensis YBT 1518
Subsystem of EMBL GEMs Bacillus thuringiensis YBT 1518, a genome-scale metabolic model of Bacillus thuringiensis YBT 1518. It holds 4 reactions.
The model file names no subsystems; reactions are grouped by the subsystem or pathway that their identifiers have in BiGG, VMH, KEGG or MetaCyc, so a group may be only a fragment of its pathway.

1. Galactosyltransferase LPS O antigen biosynthesis
   Undecaprenyl phosphate + UDPgalactose → UMP + Undecaprenyl-diphosphate-galactose  (cytosol)

2. Rhamnosyl transferase LPS O antigen biosynthesis
   DTDP-L-rhamnose + Undecaprenyl-diphosphate-galactose → DTDP + H+ + Undecaprenyl-diphosphate-galactose-rhamnose  (cytosol)

3. Mannosyl transferase LPS O antigen biosynthesis
   GDP-D-mannose + Undecaprenyl-diphosphate-galactose-rhamnose → GDP + H+ + Undecaprenyl-diphosphate-galactose-rhamnose-mannose  (cytosol)

4. Abequosyl transferase LPS O antigen biosynthesis
   Undecaprenyl-diphosphate-galactose-rhamnose-mannose + CDP-abequose → CDP + H+ + Undecaprenyl diphosphate galactose-rhamnose-mannose-abequose  (cytosol)